Lipopolysaccharide biosynthesis in Desulfovibrio desulfuricans subsp desulfuricans str ATCC 27774
Subsystem of AGORA2 Desulfovibrio desulfuricans subsp desulfuricans str ATCC 27774, a genome-scale metabolic model of Desulfovibrio desulfuricans subsp desulfuricans str ATCC 27774, version 2.01. It holds 29 reactions and 8 genes.

reaction | equation | compartment | EC | gene rule | PMID
3-Deoxy-D-manno-octulosonate synthase | D-Arabinose + Pyruvate -> 3-Deoxy-D-manno-2-octulosonate | cytosol | 4.1.2.23 | - | -
3-deoxy-manno-octulosonate cytidylyltransferase | CTP + 3-Deoxy-D-manno-2-octulosonate -> CMP-3-deoxy-D-manno-octulosonate + Diphosphate | cytosol | 2.7.7.38 | (WP_012625667.1 or DDES_RS10780) or (WP_012624155.1 or DDES_RS02705) | -
3-deoxy-D-manno-octulosonic acid transferase | CMP-3-deoxy-D-manno-octulosonate + KDO-lipid IV(A) <-> CMP + H+ + KDO(2)-lipid IV(A) | cytosol | 2.4.99.13 | - | -
Endotoxin Synthesis (lauroyl transferase) | Dodecanoyl-ACP (n-C12:0ACP) + KDO(2)-lipid IV(A) -> acyl carrier protein + KDO(2)-lipid IV(A) with laurate | cytosol | 2.3.1.- | - | -
Endotoxin Synthesis (myristoyl transferase) | KDO(2)-lipid IV(A) with laurate + Myristoyl-ACP (n-C14:0ACP) -> acyl carrier protein + KDO(2)-lipid (A) | cytosol | 2.3.1.- | - | -
heptosyltransferase I (LPS core synthesis) | ADP-L-glycero-D-manno-heptose + KDO(2)-lipid (A) -> ADP + H+ + heptosyl-kdo2-lipidA | cytosol | 2.4.1.- | - | -
heptosyltransferase II (LPS core synthesis) | ADP-L-glycero-D-manno-heptose + heptosyl-kdo2-lipidA -> ADP + H+ + heptosyl-heptosyl-kdo2-lipidA | cytosol | 2.4.1.- | DDES_RS09235 | -
LPS heptose kinase I (LPS core synthesis) | ATP + heptosyl-heptosyl-kdo2-lipidA -> ADP + H+ + phospho-heptosyl-heptosyl-kdo2-lipidA | cytosol | 2.7.1.166 | - | -
heptosyltransferase III (LPS core synthesis) | ADP-L-glycero-D-manno-heptose + phospho-heptosyl-heptosyl-kdo2-lipidA -> ADP + H+ + heptosyl-phospho-heptosyl-heptosyl-kdo2-lipidA | cytosol | 2.4.1.- | - | -
LPS heptose kinase II (LPS core synthesis) | ATP + heptosyl-phospho-heptosyl-heptosyl-kdo2-lipidA -> ADP + H+ + phospho-heptosyl-phospho-heptosyl-heptosyl-kdo2-lipidA | cytosol | 2.7.1.167 | - | -
3-deoxy-D-manno-octulosonic acid transferase III (LPS core biosynthesis) | CMP-3-deoxy-D-manno-octulosonate + phospho-heptosyl-phospho-heptosyl-heptosyl-kdo2-lipidA -> CMP + H+ + kdo-phospho-heptosyl-phospho-heptosyl-heptosyl-kdo2-lipidA | cytosol | 2.4.99.12 | - | -
rhamnosyltransferase I (LPS core biosynthesis) | dTDP-L-rhamnose + kdo-phospho-heptosyl-phospho-heptosyl-heptosyl-kdo2-lipidA -> dTDP + H+ + inner core oligosaccharide lipid A (E coli) | cytosol | 2.4.1.- | - | -
glucosyltransferase I (LPS core synthesis) | inner core oligosaccharide lipid A (E coli) + UDPglucose -> glucosyl-inner core oligosaccharide lipid A + H+ + UDP | cytosol | 2.4.1.- | - | -
galactosyltransferase I (LPS core synthesis) | glucosyl-inner core oligosaccharide lipid A + UDPglucose -> galactosyl-glucosyl-inner core oligosaccharide lipid A + H+ + UDP | cytosol | 2.4.1.- | - | -
glucosyltransferase II (LPS core synthesis) | galactosyl-glucosyl-inner core oligosaccharide lipid A + UDPglucose -> glucosyl-galactosyl-glucosyl-inner core oligosaccharide lipid A + H+ + UDP | cytosol | 2.4.1.- | - | -
glucosyltransferase III (LPS core synthesis) | glucosyl-galactosyl-glucosyl-inner core oligosaccharide lipid A + UDPglucose -> glucosyl-glucosyl-galactosyl-glucosyl-inner core oligosaccharide lipid A + H+ + UDP | cytosol | 2.4.1.- | - | -
heptosyltransferase IV (LPS core synthesis) | ADP-L-glycero-D-manno-heptose + glucosyl-glucosyl-galactosyl-glucosyl-inner core oligosaccharide lipid A -> ADP + core oligosaccharide lipid A + H+ | cytosol | 2.4.1.56 | - | -
3-deoxy-D-manno-octulosonic acid transferase | CMP-3-deoxy-D-manno-octulosonate + 2,3,23-Tetrakis(beta-hydroxymyristoyl)-D-glucosaminyl-1,6-beta-D-glucosamine 1,4-bisphosphate -> CMP + H+ + KDO-lipid IV(A) | cytosol | 2.4.99.12 | - | -
sedoheptulose 7-phosphate isomerase (reversible) | Sedoheptulose 7-phosphate <-> D-Glycero-D-manno-heptose 7-phosphate | cytosol | 5.3.1.- | - | -
D-glycero-D-manno-heptose 7-phosphate kinase | ATP + D-Glycero-D-manno-heptose 7-phosphate -> ADP + D-Glycero-D-manno-heptose 1,7-bisphosphate + H+ | cytosol | 2.7.1.167, 2.7.7.70 | - | -
D-glycero-D-manno-heptose 1,7-bisphosphate phosphatase | D-Glycero-D-manno-heptose 1,7-bisphosphate + H2O -> D-Glycero-D-manno-heptose 1-phosphate + phosphate | cytosol | 3.1.3.82, 3.1.3.83 | DDES_RS09655 | -
D-glycero-D-manno-hepose 1-phosphate adenyltransferase | ATP + D-Glycero-D-manno-heptose 1-phosphate + H+ -> ADP-D-glycero-D-manno-heptose + Diphosphate | cytosol | 2.7.1.167, 2.7.7.70 | - | -
ADP-D-glycero-D-manno-heptose epimerase | ADP-D-glycero-D-manno-heptose -> ADP-L-glycero-D-manno-heptose | cytosol | 5.1.3.20 | DDES_RS10100 | -
dTDP-4-dehydrorhamnose reductase, reversible | dTDP-4-dehydro-6-deoxy-L-mannose(2-) + H+ + NADPH <-> dTDP-L-rhamnose + NADP+ | cytosol | 1.1.1.133 | DDES_RS05930 or DDES_RS05930 | -
UDP-3-O-acetylglucosamine deacetylase | H2O + UDP-3-O-(3-hydroxytetradecanoyl)-N-acetylglucosamine -> Acetate + UDP-3-O-(3-hydroxytetradecanoyl)-D-glucosamine | cytosol | 3.5.1.108 | - | -
UDP-3-O-(3-hydroxymyristoyl)glucosamine acyltransferase | (R)-3-Hydroxytetradecanoyl-[acyl-carrier protein] + UDP-3-O-(3-hydroxytetradecanoyl)-D-glucosamine -> acyl carrier protein + H+ + UDP-2,3-bis(3-hydroxytetradecanoyl)glucosamine | cytosol | 2.3.1.191 | - | -
Lipid A disaccaride synthase | 2,3-Bis(3-hydroxytetradecanoyl)-beta-D-glucosaminyl 1-phosphate + UDP-2,3-bis(3-hydroxytetradecanoyl)glucosamine -> H+ + Lipid A Disaccharide + UDP | cytosol | 2.4.1.182 | - | -
Tetraacyldisaccharide 4kinase | ATP + Lipid A Disaccharide -> ADP + H+ + 2,3,23-Tetrakis(beta-hydroxymyristoyl)-D-glucosaminyl-1,6-beta-D-glucosamine 1,4-bisphosphate | cytosol | 2.7.1.130 | - | -
UDP-sugar hydrolase | H2O + UDP-2,3-bis(3-hydroxytetradecanoyl)glucosamine -> 2 H+ + 2,3-Bis(3-hydroxytetradecanoyl)-beta-D-glucosaminyl 1-phosphate + UMP | cytosol | 3.6.1.45 | - | -